A KEGG organism pathway
Organism: Thermophilibacter immobilis (Prokaryotes > Bacteria > Actinomycetota > Thermophilibacter)
Genes are placed on KEGG's reference pathway by orthology. The organism may not use every step.
Only part of this genome's gene assignments is listed here.

## Reaction sequence 1
1. Pyruvate => (S)-2-Acetolactate. (S)-2-Acetolactate + CO2 <=> 2 Pyruvate (R00226, EC 2.2.1.6). Catalysed by acetolactate synthase I/II/III large subunit: ilvB (INP52_06100); acetolactate synthase I/III small subunit: ilvN (INP52_06105).
2. (S)-2-Acetolactate <=> 3-Hydroxy-3-methyl-2-oxobutanoic acid (R05071, EC 1.1.1.86). Catalysed by ketol-acid reductoisomerase: ilvC (INP52_06110).
3. 3-Hydroxy-3-methyl-2-oxobutanoic acid => (R)-2,3-Dihydroxy-3-methylbutanoate. (R)-2,3-Dihydroxy-3-methylbutanoate + NADP+ <=> 3-Hydroxy-3-methyl-2-oxobutanoic acid + NADPH + H+ (R04440, EC 1.1.1.86). Catalysed by ketol-acid reductoisomerase: ilvC.
  Alternative to steps 2-3: (S)-2-Acetolactate => (R)-2,3-Dihydroxy-3-methylbutanoate. (R)-2,3-Dihydroxy-3-methylbutanoate + NADP+ <=> (S)-2-Acetolactate + NADPH + H+ (R04439, EC 1.1.1.86). Catalysed by ketol-acid reductoisomerase: ilvC.
4. (R)-2,3-Dihydroxy-3-methylbutanoate => 3-Methyl-2-oxobutanoic acid. (R)-2,3-Dihydroxy-3-methylbutanoate <=> 3-Methyl-2-oxobutanoic acid + H2O (R04441, EC 4.2.1.9). Catalysed by dihydroxy-acid dehydratase: ilvD (INP52_06095).
5. 3-Methyl-2-oxobutanoic acid <=> L-Valine. L-Valine + 2-Oxoglutarate <=> 3-Methyl-2-oxobutanoic acid + L-Glutamate (R01214, EC 2.6.1.42). Catalysed by branched-chain amino acid aminotransferase: INP52_02540.
6. New starting compound: 2-Oxobutanoate => (S)-2-Aceto-2-hydroxybutanoate. Pyruvate + 2-Oxobutanoate <=> (S)-2-Aceto-2-hydroxybutanoate + CO2 (R08648, EC 2.2.1.6). Catalysed by acetolactate synthase I/II/III large subunit: ilvB; acetolactate synthase I/III small subunit: ilvN.
7. (S)-2-Aceto-2-hydroxybutanoate <=> (R)-3-Hydroxy-3-methyl-2-oxopentanoate (R05069, EC 1.1.1.86). Catalysed by ketol-acid reductoisomerase: ilvC.
8. (R)-3-Hydroxy-3-methyl-2-oxopentanoate => (R)-2,3-Dihydroxy-3-methylpentanoate. (R)-2,3-Dihydroxy-3-methylpentanoate + NADP+ <=> (R)-3-Hydroxy-3-methyl-2-oxopentanoate + NADPH + H+ (R05068, EC 1.1.1.86). Catalysed by ketol-acid reductoisomerase: ilvC.
9. (R)-2,3-Dihydroxy-3-methylpentanoate => (S)-3-Methyl-2-oxopentanoic acid. (R)-2,3-Dihydroxy-3-methylpentanoate <=> (S)-3-Methyl-2-oxopentanoic acid + H2O (R05070, EC 4.2.1.9). Catalysed by dihydroxy-acid dehydratase: ilvD.
10. (S)-3-Methyl-2-oxopentanoic acid <=> L-Isoleucine. L-Isoleucine + 2-Oxoglutarate <=> (S)-3-Methyl-2-oxopentanoic acid + L-Glutamate (R02199, EC 2.6.1.42). Catalysed by branched-chain amino acid aminotransferase: INP52_02540.

## Reaction sequence 2
1. Glycerone phosphate <=> D-Glyceraldehyde 3-phosphate. D-Glyceraldehyde 3-phosphate <=> Glycerone phosphate (R01015, EC 5.3.1.1). Catalysed by triosephosphate isomerase (TIM): INP52_03145, INP52_03580.
2. D-Glyceraldehyde 3-phosphate <=> 3-Phospho-D-glyceroyl phosphate. D-Glyceraldehyde 3-phosphate + Orthophosphate + NAD+ <=> 3-Phospho-D-glyceroyl phosphate + NADH + H+ (R01061, EC 1.2.1.12). Catalysed by glyceraldehyde 3-phosphate dehydrogenase (phosphorylating): gap (INP52_03570).
3. 3-Phospho-D-glyceroyl phosphate <=> 3-Phospho-D-glycerate. ATP + 3-Phospho-D-glycerate <=> ADP + 3-Phospho-D-glyceroyl phosphate (R01512, EC 2.7.2.3). Catalysed by phosphoglycerate kinase: INP52_03575.
4. 3-Phospho-D-glycerate <=> 2-Phospho-D-glycerate. 2-Phospho-D-glycerate <=> 3-Phospho-D-glycerate (R01518, EC 5.4.2.11). Catalysed by 2,3-bisphosphoglycerate-dependent phosphoglycerate mutase: gpmA (INP52_03090); 2,3-bisphosphoglycerate-dependent phosphoglycerate mutase: INP52_05165.
5. 2-Phospho-D-glycerate <=> Phosphoenolpyruvate. 2-Phospho-D-glycerate <=> Phosphoenolpyruvate + H2O (R00658, EC 4.2.1.11). Catalysed by enolase 1/2/3: eno (INP52_08290).
6. Phosphoenolpyruvate => Pyruvate. ATP + Pyruvate <=> ADP + Phosphoenolpyruvate (R00200, EC 2.7.1.40). Catalysed by pyruvate kinase: pyk (INP52_01930).

## Reaction sequence 3
1. L-Aspartate => 4-Phospho-L-aspartate. ATP + L-Aspartate <=> ADP + 4-Phospho-L-aspartate (R00480, EC 2.7.2.4). Catalysed by aspartate kinase: INP52_05990.
2. 4-Phospho-L-aspartate => L-Aspartate 4-semialdehyde. L-Aspartate 4-semialdehyde + Orthophosphate + NADP+ <=> 4-Phospho-L-aspartate + NADPH + H+ (R02291, EC 1.2.1.11). Catalysed by aspartate-semialdehyde dehydrogenase: INP52_05985.
3. L-Aspartate 4-semialdehyde => L-Homoserine. L-Homoserine + NAD+ <=> L-Aspartate 4-semialdehyde + NADH + H+ (R01773, EC 1.1.1.3). Catalysed by homoserine dehydrogenase: INP52_05995. Alternatively: L-Homoserine + NADP+ <=> L-Aspartate 4-semialdehyde + NADPH + H+ (R01775, EC 1.1.1.3). Catalysed by homoserine dehydrogenase: INP52_05995.
4. L-Homoserine => O-Phospho-L-homoserine. ATP + L-Homoserine <=> ADP + O-Phospho-L-homoserine (R01771, EC 2.7.1.39). Catalysed by homoserine kinase: thrB (INP52_06005).
5. O-Phospho-L-homoserine => L-Threonine. O-Phospho-L-homoserine + H2O <=> L-Threonine + Orthophosphate (R01466, EC 4.2.3.1). Catalysed by threonine synthase: INP52_06000.

## Reaction sequence 4
1. L-Glutamate => N-Acetyl-L-glutamate. Acetyl-CoA + L-Glutamate <=> CoA + N-Acetyl-L-glutamate (R00259, EC 2.3.1.1). Catalysed by glutamate N-acetyltransferase / amino-acid N-acetyltransferase: argJ (INP52_06740).
2. N-Acetyl-L-glutamate => N-Acetyl-L-glutamate 5-phosphate. ATP + N-Acetyl-L-glutamate <=> ADP + N-Acetyl-L-glutamate 5-phosphate (R02649, EC 2.7.2.8). Catalysed by acetylglutamate kinase: argB (INP52_06735).
3. N-Acetyl-L-glutamate 5-phosphate => N-Acetyl-L-glutamate 5-semialdehyde. N-Acetyl-L-glutamate 5-semialdehyde + Orthophosphate + NADP+ <=> N-Acetyl-L-glutamate 5-phosphate + NADPH + H+ (R03443, EC 1.2.1.38). Catalysed by N-acetyl-gamma-glutamyl-phosphate reductase: INP52_06745.
4. N-Acetyl-L-glutamate 5-semialdehyde => N-Acetylornithine. N-Acetylornithine + 2-Oxoglutarate <=> N-Acetyl-L-glutamate 5-semialdehyde + L-Glutamate (R02283, EC 2.6.1.11). Catalysed by acetylornithine/N-succinyldiaminopimelate aminotransferase: INP52_06730.
5. N-Acetylornithine => L-Ornithine. N-Acetylornithine + L-Glutamate <=> L-Ornithine + N-Acetyl-L-glutamate (R02282, EC 2.3.1.35). Catalysed by glutamate N-acetyltransferase / amino-acid N-acetyltransferase: argJ.

## Reaction sequence 5
1. D-Fructose 6-phosphate + D-Glyceraldehyde 3-phosphate <=> D-Erythrose 4-phosphate + D-Xylulose 5-phosphate (R01067, EC 2.2.1.1). Catalysed by transketolase: INP52_00795, INP52_00800.
2. D-Erythrose 4-phosphate + D-Fructose 6-phosphate <=> Sedoheptulose 7-phosphate + D-Glyceraldehyde 3-phosphate. Sedoheptulose 7-phosphate + D-Glyceraldehyde 3-phosphate <=> D-Erythrose 4-phosphate + D-Fructose 6-phosphate (R08575, EC 2.2.1.2). Catalysed by transaldolase: INP52_00790.
3. Sedoheptulose 7-phosphate + D-Glyceraldehyde 3-phosphate <=> D-Ribose 5-phosphate + D-Xylulose 5-phosphate (R01641, EC 2.2.1.1). Catalysed by transketolase: INP52_00795, INP52_00800.
4. D-Xylulose 5-phosphate <=> D-Ribulose 5-phosphate. D-Ribulose 5-phosphate <=> D-Xylulose 5-phosphate (R01529, EC 5.1.3.1). Catalysed by ribulose-phosphate 3-epimerase: rpe (INP52_05135), INP52_08530.
5. D-Ribulose 5-phosphate <=> D-Ribose 5-phosphate. D-Ribose 5-phosphate <=> D-Ribulose 5-phosphate (R01056, EC 5.3.1.6). Catalysed by ribose 5-phosphate isomerase B: rpiB (INP52_00610).

## Reaction sequence 6
1. Oxaloacetate + Acetyl-CoA => Citrate. Citrate + CoA <=> Acetyl-CoA + H2O + Oxaloacetate (R00351, EC 2.3.3.1, 2.3.3.5). Catalysed by citrate synthase: INP52_02105.
2. Citrate => Isocitrate. Citrate <=> cis-Aconitate + H2O (R01325, EC 4.2.1.3). Catalysed by aconitate hydratase: acnA (INP52_05475). Then: Isocitrate <=> cis-Aconitate + H2O (R01900, EC 4.2.1.3). Catalysed by aconitate hydratase: acnA. Alternatively: Citrate <=> Isocitrate (R01324, EC 4.2.1.3). Catalysed by aconitate hydratase: acnA.
3. Isocitrate => 2-Oxoglutarate. Isocitrate + NADP+ <=> Oxalosuccinate + NADPH + H+ (R01899, EC 1.1.1.42). Catalysed by isocitrate dehydrogenase: INP52_08255. Then: Oxalosuccinate <=> 2-Oxoglutarate + CO2 (R00268, EC 1.1.1.42). Catalysed by isocitrate dehydrogenase: INP52_08255. Alternatively: Isocitrate + NADP+ <=> 2-Oxoglutarate + CO2 + NADPH + H+ (R00267, EC 1.1.1.42). Catalysed by isocitrate dehydrogenase: INP52_08255.

## Reaction sequence 7
1. L-Glutamate => L-Glutamyl 5-phosphate. ATP + L-Glutamate <=> ADP + L-Glutamyl 5-phosphate (R00239, EC 2.7.2.11). Catalysed by glutamate 5-kinase: proB (INP52_05410).
2. L-Glutamyl 5-phosphate => L-Glutamate 5-semialdehyde. L-Glutamate 5-semialdehyde + Orthophosphate + NADP+ <=> L-Glutamyl 5-phosphate + NADPH + H+ (R03313, EC 1.2.1.41). Catalysed by glutamate-5-semialdehyde dehydrogenase: INP52_05405.
3. L-Glutamate 5-semialdehyde => (S)-1-Pyrroline-5-carboxylate. L-Glutamate 5-semialdehyde <=> (S)-1-Pyrroline-5-carboxylate + H2O (R03314). Non-enzymatic.
4. (S)-1-Pyrroline-5-carboxylate => L-Proline. L-Proline + NADP+ <=> (S)-1-Pyrroline-5-carboxylate + NADPH + H+ (R01251, EC 1.5.1.2). Catalysed by pyrroline-5-carboxylate reductase: proC (INP52_06480).

## Reaction sequence 8
1. Carbamoyl phosphate + L-Ornithine => L-Citrulline. Carbamoyl phosphate + L-Ornithine <=> Orthophosphate + L-Citrulline (R01398, EC 2.1.3.3). Catalysed by ornithine carbamoyltransferase: argF (INP52_05550), argF (INP52_08375).
2. L-Citrulline + L-Aspartate => N-(L-Arginino)succinate. ATP + L-Citrulline + L-Aspartate <=> AMP + Diphosphate + N-(L-Arginino)succinate (R01954, EC 6.3.4.5). Catalysed by argininosuccinate synthase: INP52_09725.
3. N-(L-Arginino)succinate => L-Arginine + Fumarate. N-(L-Arginino)succinate <=> Fumarate + L-Arginine (R01086, EC 4.3.2.1). Catalysed by argininosuccinate lyase: argH (INP52_09720).

## Reaction sequence 9
1. L-Serine => O-Acetyl-L-serine. L-Serine + Acetyl-CoA <=> O-Acetyl-L-serine + CoA (R00586, EC 2.3.1.30). Catalysed by serine O-acetyltransferase: cysE (INP52_08125).
2. O-Acetyl-L-serine + Hydrogen sulfide => L-Cysteine. O-Acetyl-L-serine + Hydrogen sulfide <=> L-Cysteine + Acetate (R00897, EC 2.5.1.47). Catalysed by cysteine synthase: cysK (INP52_08120).

## Reaction sequence 10 (genes listed for only part of it)
1. L-Aspartate => 4-Phospho-L-aspartate. Reaction R00480 (INP52_05990), as in step 1 of reaction sequence 3.
2. 4-Phospho-L-aspartate => L-Aspartate 4-semialdehyde. Reaction R02291 (INP52_05985), as in step 2 of reaction sequence 3.
3. L-Aspartate 4-semialdehyde => (2S,4S)-4-Hydroxy-2,3,4,5-tetrahydrodipicolinate. L-Aspartate 4-semialdehyde + Pyruvate <=> (2S,4S)-4-Hydroxy-2,3,4,5-tetrahydrodipicolinate + H2O (R10147, EC 4.3.3.7). Catalysed by 4-hydroxy-tetrahydrodipicolinate synthase: INP52_00780, dapA (INP52_01955), INP52_03800, INP52_09175.
4. (2S,4S)-4-Hydroxy-2,3,4,5-tetrahydrodipicolinate => 2,3,4,5-Tetrahydrodipicolinate. 2,3,4,5-Tetrahydrodipicolinate + NAD+ + H2O <=> (2S,4S)-4-Hydroxy-2,3,4,5-tetrahydrodipicolinate + NADH + H+ (R04198, EC 1.17.1.8). Catalysed by 4-hydroxy-tetrahydrodipicolinate reductase: dapB (INP52_03805). Alternatively: 2,3,4,5-Tetrahydrodipicolinate + NADP+ + H2O <=> (2S,4S)-4-Hydroxy-2,3,4,5-tetrahydrodipicolinate + NADPH + H+ (R04199, EC 1.17.1.8). Catalysed by 4-hydroxy-tetrahydrodipicolinate reductase: dapB.
5. 2,3,4,5-Tetrahydrodipicolinate => N-Succinyl-2-L-amino-6-oxoheptanedioate. Reaction R04365.
6. N-Succinyl-2-L-amino-6-oxoheptanedioate => N-Succinyl-LL-2,6-diaminoheptanedioate. N-Succinyl-LL-2,6-diaminoheptanedioate + 2-Oxoglutarate <=> N-Succinyl-2-L-amino-6-oxoheptanedioate + L-Glutamate (R04475, EC 2.6.1.17). Catalysed by acetylornithine/N-succinyldiaminopimelate aminotransferase: INP52_06730.
7. N-Succinyl-LL-2,6-diaminoheptanedioate => LL-2,6-Diaminoheptanedioate. N-Succinyl-LL-2,6-diaminoheptanedioate + H2O <=> Succinate + LL-2,6-Diaminoheptanedioate (R02734, EC 3.5.1.18). Catalysed by succinyl-diaminopimelate desuccinylase: INP52_01870, INP52_02640, INP52_07915.
8. LL-2,6-Diaminoheptanedioate => meso-2,6-Diaminoheptanedioate. Reaction R02735.
9. meso-2,6-Diaminoheptanedioate => L-Lysine. meso-2,6-Diaminoheptanedioate <=> L-Lysine + CO2 (R00451, EC 4.1.1.20). Catalysed by diaminopimelate decarboxylase: INP52_03795.

## Reaction sequence 11 (genes listed for only part of it)
1. L-Aspartate => 4-Phospho-L-aspartate. Reaction R00480 (INP52_05990), as in step 1 of reaction sequence 3.
2. 4-Phospho-L-aspartate => L-Aspartate 4-semialdehyde. Reaction R02291 (INP52_05985), as in step 2 of reaction sequence 3.
3. L-Aspartate 4-semialdehyde => L-Homoserine. Reaction R01773 (INP52_05995), as in step 3 of reaction sequence 3. Alternatively: Reaction R01775 (INP52_05995), as in step 3 of reaction sequence 3.
4. L-Homoserine => O-Succinyl-L-homoserine. Succinyl-CoA + L-Homoserine <=> CoA + O-Succinyl-L-homoserine (R01777, EC 2.3.1.46). Catalysed by homoserine O-succinyltransferase/O-acetyltransferase: INP52_00375.
5. O-Succinyl-L-homoserine => L-Cystathionine. O-Succinyl-L-homoserine + L-Cysteine <=> L-Cystathionine + Succinate (R03260, EC 2.5.1.48). Catalysed by cystathionine gamma-synthase: INP52_05810.
6. From the product of step 3: L-Homoserine => O-Phospho-L-homoserine. Reaction R01771 (thrB), as in step 4 of reaction sequence 3.
7. O-Phospho-L-homoserine => L-Cystathionine. Reaction R13363.
8. L-Cystathionine => L-Homocysteine. L-Cystathionine + H2O <=> L-Homocysteine + Ammonia + Pyruvate (R01286, EC 4.4.1.13). Catalysed by cysteine-S-conjugate beta-lyase: INP52_01215, INP52_07870.
9. L-Homocysteine => L-Methionine. Reaction R00946 or R04405.

## Reaction sequence 12 (genes listed for only part of it)
1. 5-Phospho-alpha-D-ribose 1-diphosphate => 1-(5-Phospho-D-ribosyl)-ATP. Reaction R01071.
2. 1-(5-Phospho-D-ribosyl)-ATP => Phosphoribosyl-AMP. Reaction R04035.
3. Phosphoribosyl-AMP => 5-(5-Phospho-D-ribosylaminoformimino)-1-(5-phosphoribosyl)-imidazole-4-carboxamide. Phosphoribosyl-AMP + H2O <=> 5-(5-Phospho-D-ribosylaminoformimino)-1-(5-phosphoribosyl)-imidazole-4-carboxamide (R04037, EC 3.5.4.19). Catalysed by phosphoribosyl-AMP cyclohydrolase: hisI (INP52_03495).
4. 5-(5-Phospho-D-ribosylaminoformimino)-1-(5-phosphoribosyl)-imidazole-4-carboxamide <=> N-(5'-Phospho-D-1'-ribulosylformimino)-5-amino-1-(5''-phospho-D-ribosyl)-4-imidazolecarboxamide (R04640, EC 5.3.1.16). Catalysed by phosphoribosylformimino-5-aminoimidazole carboxamide ribotide isomerase: INP52_03480.
5. N-(5'-Phospho-D-1'-ribulosylformimino)-5-amino-1-(5''-phospho-D-ribosyl)-4-imidazolecarboxamide => D-erythro-1-(Imidazol-4-yl)glycerol 3-phosphate. N-(5'-Phospho-D-1'-ribulosylformimino)-5-amino-1-(5''-phospho-D-ribosyl)-4-imidazolecarboxamide + L-Glutamine <=> D-erythro-1-(Imidazol-4-yl)glycerol 3-phosphate + 1-(5'-Phosphoribosyl)-5-amino-4-imidazolecarboxamide + L-Glutamate (R04558, EC 4.3.2.10). Catalysed by imidazole glycerol-phosphate synthase subunit HisF: hisF (INP52_03485); imidazole glycerol-phosphate synthase subunit HisH: hisH (INP52_03475).
6. D-erythro-1-(Imidazol-4-yl)glycerol 3-phosphate => 3-(Imidazol-4-yl)-2-oxopropyl phosphate. D-erythro-1-(Imidazol-4-yl)glycerol 3-phosphate <=> 3-(Imidazol-4-yl)-2-oxopropyl phosphate + H2O (R03457, EC 4.2.1.19). Catalysed by imidazoleglycerol-phosphate dehydratase: hisB (INP52_03470).
7. 3-(Imidazol-4-yl)-2-oxopropyl phosphate => L-Histidinol phosphate. L-Histidinol phosphate + 2-Oxoglutarate <=> 3-(Imidazol-4-yl)-2-oxopropyl phosphate + L-Glutamate (R03243, EC 2.6.1.9). Catalysed by histidinol-phosphate aminotransferase: hisC (INP52_03465).
8. L-Histidinol phosphate => L-Histidinol. L-Histidinol phosphate + H2O <=> L-Histidinol + Orthophosphate (R03013, EC 3.1.3.15). Catalysed by histidinol-phosphatase (PHP family): INP52_03490.
9. L-Histidinol => L-Histidinal. L-Histidinol + NAD+ <=> L-Histidinal + NADH + H+ (R03012, EC 1.1.1.23). Catalysed by histidinol dehydrogenase: hisD (INP52_03460).
10. L-Histidinal => L-Histidine. L-Histidinal + H2O + NAD+ <=> L-Histidine + NADH + H+ (R01163, EC 1.1.1.23). Catalysed by histidinol dehydrogenase: hisD.

## Reaction sequence 13 (genes listed for only part of it)
1. Phosphoenolpyruvate + D-Erythrose 4-phosphate => 2-Dehydro-3-deoxy-D-arabino-heptonate 7-phosphate. Phosphoenolpyruvate + D-Erythrose 4-phosphate + H2O <=> 2-Dehydro-3-deoxy-D-arabino-heptonate 7-phosphate + Orthophosphate (R01826, EC 2.5.1.54). Catalysed by 3-deoxy-7-phosphoheptulonate synthase: INP52_02820; 3-deoxy-7-phosphoheptulonate synthase: aroF (INP52_05490).
2. 2-Dehydro-3-deoxy-D-arabino-heptonate 7-phosphate => 3-Dehydroquinate. 2-Dehydro-3-deoxy-D-arabino-heptonate 7-phosphate <=> 3-Dehydroquinate + Orthophosphate (R03083, EC 4.2.3.4). Catalysed by 3-dehydroquinate synthase: aroB (INP52_05500), INP52_06645.
3. 3-Dehydroquinate => 3-Dehydroshikimate. Reaction R03084.
4. 3-Dehydroshikimate => Shikimate. Reaction R02413.
5. Shikimate => Shikimate 3-phosphate. ATP + Shikimate <=> ADP + Shikimate 3-phosphate (R02412, EC 2.7.1.71). Catalysed by shikimate kinase: INP52_06650.
6. Shikimate 3-phosphate => 5-O-(1-Carboxyvinyl)-3-phosphoshikimate. Phosphoenolpyruvate + Shikimate 3-phosphate <=> Orthophosphate + 5-O-(1-Carboxyvinyl)-3-phosphoshikimate (R03460, EC 2.5.1.19). Catalysed by 3-phosphoshikimate 1-carboxyvinyltransferase: aroA (INP52_05505).
7. 5-O-(1-Carboxyvinyl)-3-phosphoshikimate => Chorismate. 5-O-(1-Carboxyvinyl)-3-phosphoshikimate <=> Chorismate + Orthophosphate (R01714, EC 4.2.3.5). Catalysed by chorismate synthase: aroC (INP52_05510).

## Reaction sequence 14
1. Chorismate <=> Prephenate (R01715, EC 5.4.99.5). Catalysed by chorismate mutase / prephenate dehydratase: INP52_05515.
2. Prephenate => 3-(4-Hydroxyphenyl)pyruvate. Prephenate + NAD+ <=> 3-(4-Hydroxyphenyl)pyruvate + CO2 + NADH + H+ (R01728, EC 1.3.1.12). Catalysed by prephenate dehydrogenase: INP52_05495.
3. 3-(4-Hydroxyphenyl)pyruvate => L-Tyrosine. L-Tyrosine + 2-Oxoglutarate <=> 3-(4-Hydroxyphenyl)pyruvate + L-Glutamate (R00734, EC 2.6.1.1, 2.6.1.9). Catalysed by histidinol-phosphate aminotransferase: hisC; aspartate aminotransferase: INP52_00545.

## Reaction sequence 15 (genes listed for only part of it)
1. Pyruvate => (R)-2-Methylmalate. Reaction R07399.
2. (R)-2-Methylmalate => 2-Methylmaleate. (R)-2-Methylmalate <=> 2-Methylmaleate + H2O (R03896, EC 4.2.1.35). Catalysed by 3-isopropylmalate/(R)-2-methylmalate dehydratase large subunit: leuC (INP52_07890); 3-isopropylmalate/(R)-2-methylmalate dehydratase small subunit: INP52_07885.
3. 2-Methylmaleate => D-erythro-3-Methylmalate. 2-Methylmaleate + H2O <=> D-erythro-3-Methylmalate (R03898, EC 4.2.1.35). Catalysed by 3-isopropylmalate/(R)-2-methylmalate dehydratase large subunit: leuC; 3-isopropylmalate/(R)-2-methylmalate dehydratase small subunit: INP52_07885.
4. D-erythro-3-Methylmalate => 2-Oxobutanoate. 2-Oxobutanoate + CO2 + NADH + H+ <=> D-erythro-3-Methylmalate + NAD+ (R00994, EC 1.1.1.85). Catalysed by 3-isopropylmalate dehydrogenase: leuB (INP52_07880).

## Reaction sequence 16 (genes listed for only part of it)
1. L-Methionine => S-Adenosyl-L-methionine. Orthophosphate + Diphosphate + S-Adenosyl-L-methionine <=> ATP + L-Methionine + H2O (R00177, EC 2.5.1.6). Catalysed by S-adenosylmethionine synthetase: INP52_06395.
2. S-Adenosyl-L-methionine => S-Adenosyl-L-homocysteine. Reaction R10404.
3. S-Adenosyl-L-homocysteine => S-Ribosyl-L-homocysteine. S-Adenosyl-L-homocysteine + H2O <=> S-Ribosyl-L-homocysteine + Adenine (R00194, EC 3.2.2.9). Catalysed by adenosylhomocysteine nucleosidase: INP52_07790.
4. S-Ribosyl-L-homocysteine => L-Homocysteine. S-Ribosyl-L-homocysteine <=> (S)-4,5-Dihydroxypentane-2,3-dione + L-Homocysteine (R01291, EC 4.4.1.21). Catalysed by S-ribosylhomocysteine lyase: INP52_07795.
5. L-Homocysteine => L-Cystathionine. Reaction R10305.
6. L-Cystathionine => L-Cysteine. Reaction R01001.

## Reaction sequence 17 (genes listed for only part of it)
1. 3-Phospho-D-glycerate <=> 3-Phosphonooxypyruvate. 3-Phospho-D-glycerate + NAD+ <=> 3-Phosphonooxypyruvate + NADH + H+ (R01513, EC 1.1.1.95). Catalysed by D-3-phosphoglycerate dehydrogenase / 2-oxoglutarate reductase: INP52_04805, INP52_08155.
2. 3-Phosphonooxypyruvate <=> O-Phospho-L-serine. O-Phospho-L-serine + 2-Oxoglutarate <=> 3-Phosphonooxypyruvate + L-Glutamate (R04173, EC 2.6.1.52). Catalysed by phosphoserine aminotransferase: serC (INP52_04810).
3. O-Phospho-L-serine => L-Serine. Reaction R00582.

## Reaction sequence 18 (genes listed for only part of it)
1. D-Ribulose 5-phosphate + Formaldehyde <=> D-arabino-Hex-3-ulose 6-phosphate. Reaction R05338.
2. D-arabino-Hex-3-ulose 6-phosphate <=> D-Fructose 6-phosphate. Reaction R05339.
3. D-Fructose 6-phosphate <=> D-Fructose 1,6-bisphosphate. ATP + D-Fructose 6-phosphate <=> ADP + D-Fructose 1,6-bisphosphate (R00756, EC 2.7.1.11). Catalysed by ATP-dependent phosphofructokinase / diphosphate-dependent phosphofructokinase: INP52_07000, INP52_08295.
4. D-Fructose 1,6-bisphosphate <=> D-Glyceraldehyde 3-phosphate. D-Fructose 1,6-bisphosphate <=> Glycerone phosphate + D-Glyceraldehyde 3-phosphate (R01068, EC 4.1.2.13). Catalysed by fructose-bisphosphate aldolase, class I: INP52_08365; fructose-bisphosphate aldolase, class II: INP52_00960, INP52_03175, INP52_06800, fba (INP52_07690), INP52_07970.

## Further reactions
  2,3,4,5-Tetrahydrodipicolinate => N-Acetyl-L-2-amino-6-oxopimelate. 2,3,4,5-Tetrahydrodipicolinate + Acetyl-CoA + H2O <=> N-Acetyl-L-2-amino-6-oxopimelate + CoA (R04364, EC 2.3.1.89). Catalysed by tetrahydrodipicolinate N-acetyltransferase: dapD (INP52_03810).
  L-Threonine => 2-Oxobutanoate. L-Threonine <=> 2-Oxobutanoate + Ammonia (R00996, EC 4.3.1.19). Catalysed by threonine dehydratase: INP52_06090.
  Prephenate => Phenylpyruvate. Prephenate <=> Phenylpyruvate + H2O + CO2 (R01373, EC 4.2.1.51). Catalysed by chorismate mutase / prephenate dehydratase: INP52_05515.
  Phenylpyruvate => L-Phenylalanine. L-Phenylalanine + 2-Oxoglutarate <=> Phenylpyruvate + L-Glutamate (R00694, EC 2.6.1.1, 2.6.1.9). Catalysed by histidinol-phosphate aminotransferase: hisC; aspartate aminotransferase: INP52_00545.
  L-Arogenate => L-Phenylalanine. L-Arogenate <=> L-Phenylalanine + H2O + CO2 (R00691, EC 4.2.1.51). Catalysed by chorismate mutase / prephenate dehydratase: INP52_05515.
  D-Ribose 5-phosphate => 5-Phospho-alpha-D-ribose 1-diphosphate. ATP + D-Ribose 5-phosphate <=> AMP + 5-Phospho-alpha-D-ribose 1-diphosphate (R01049, EC 2.7.6.1). Catalysed by ribose-phosphate pyrophosphokinase: INP52_01520.
  3-Methyl-2-oxobutanoic acid => alpha-Isopropylmalate. alpha-Isopropylmalate + CoA <=> Acetyl-CoA + 3-Methyl-2-oxobutanoic acid + H2O (R01213, EC 2.3.3.13). Catalysed by 2-isopropylmalate synthase: INP52_07895.
  alpha-Isopropylmalate => (2R,3S)-3-Isopropylmalate. (2R,3S)-3-Isopropylmalate <=> alpha-Isopropylmalate (R10170, EC 4.2.1.33). Catalysed by 3-isopropylmalate/(R)-2-methylmalate dehydratase large subunit: leuC; 3-isopropylmalate/(R)-2-methylmalate dehydratase small subunit: INP52_07885.
  (2R,3S)-3-Isopropylmalate => 4-Methyl-2-oxopentanoate. (2R,3S)-3-Isopropylmalate + NAD+ <=> 4-Methyl-2-oxopentanoate + CO2 + NADH + H+ (R10052, EC 1.1.1.85). Catalysed by 3-isopropylmalate dehydrogenase: leuB.
  L-Aspartate <=> Oxaloacetate. L-Aspartate + 2-Oxoglutarate <=> Oxaloacetate + L-Glutamate (R00355, EC 2.6.1.1). Catalysed by aspartate aminotransferase: INP52_00545.
  L-Glutamate => L-Glutamine. ATP + L-Glutamate + Ammonia <=> ADP + Orthophosphate + L-Glutamine (R00253, EC 6.3.1.2). Catalysed by glutamine synthetase: INP52_03100, INP52_03290.
  L-Glutamine => L-Glutamate. 2 L-Glutamate + NADP+ <=> L-Glutamine + 2-Oxoglutarate + NADPH + H+ (R00114, EC 1.4.1.13). Catalysed by glutamate synthase (NADPH) large chain: gltB (INP52_03235); glutamate synthase (NADPH) small chain: gltA (INP52_01505), INP52_02555, INP52_03240.
  L-Threonine <=> Glycine. L-Threonine <=> Glycine + Acetaldehyde (R00751, EC 4.1.2.48). Catalysed by threonine aldolase: INP52_02535.
  Glycine <=> L-Serine. 5,10-Methylenetetrahydrofolate + Glycine + H2O <=> Tetrahydrofolate + L-Serine (R00945, EC 2.1.2.1). Catalysed by glycine hydroxymethyltransferase: INP52_00615.
  L-Serine => Pyruvate. L-Serine <=> Pyruvate + Ammonia (R00220, EC 4.3.1.17, 4.3.1.19). Catalysed by L-serine dehydratase: sdaAA (INP52_06410); threonine dehydratase: INP52_06090.
  2-Oxoglutarate <=> L-Glutamate. L-Alanine + 2-Oxoglutarate <=> Pyruvate + L-Glutamate (R00258, EC 2.6.1.2). Catalysed by alanine-synthesizing transaminase: INP52_00935.
  (S)-1-Pyrroline-5-carboxylate => L-Proline. L-Proline + NAD+ <=> (S)-1-Pyrroline-5-carboxylate + NADH + H+ (R01248, EC 1.5.1.2). Catalysed by pyrroline-5-carboxylate reductase: proC.
  O-Phospho-L-serine => L-Cysteine. O-Phospho-L-serine + Hydrogen sulfide <=> L-Cysteine + Orthophosphate (R07274, EC 2.5.1.47). Catalysed by cysteine synthase: cysK.
  L-Histidinol => L-Histidine. L-Histidinol + 2 NAD+ + H2O <=> L-Histidine + 2 NADH + 2 H+ (R01158, EC 1.1.1.23). Catalysed by histidinol dehydrogenase: hisD.
  L-Leucine <=> 4-Methyl-2-oxopentanoate. L-Leucine + 2-Oxoglutarate <=> 4-Methyl-2-oxopentanoate + L-Glutamate (R01090, EC 2.6.1.42). Catalysed by branched-chain amino acid aminotransferase: INP52_02540.

The pathway described above: Biosynthesis of amino acids - Thermophilibacter immobilis
KEGG pathway tio01230
Class: Pathway map

This map presents a modular architecture of the biosynthesis pathways of twenty amino acids, which may be viewed as consisting of the core part and its extensions. The core part is the KEGG module for conversion of three-carbon compounds from glyceraldehyde-3P to pyruvate, together with the pathways around serine and glycine. This KEGG module is the most conserved one in the KEGG MODULE database and is found in almost all the completely sequenced genomes. The extensions are the pathways containing the reaction modules RM001, RM033, RM032, and RM002 for biosynthesis of branched-chain amino acids (left) and basic amino acids (bottom), and the pathways for biosynthesis of histidine and aromatic amino acids (top right). It is interesting to note that the so-called essential amino acids that cannot be synthesized in human and other organisms generally appear in these extensions. Furthermore, the bottom extension of basic amino acids appears to be most divergent containing multiple pathways for lysine biosynthesis and multiple gene sets for arginine biosynthesis.

## Modules complete in this genome
  Valine/isoleucine biosynthesis, pyruvate => valine / 2-oxobutanoate => isoleucine (M00019)
  Cysteine biosynthesis, serine => cysteine (M00021)
  Ornithine biosynthesis, glutamate => ornithine (M00028)
  Citrate cycle, first carbon oxidation, oxaloacetate => 2-oxoglutarate (M00010)
  Glycolysis, core module involving three-carbon compounds (M00002)
  PRPP biosynthesis, ribose-5P => PRPP (M00005)
  Pentose phosphate pathway, non-oxidative phase, fructose-6P => ribose-5P (M00007)
  Proline biosynthesis, glutamate => proline (M00015)
  Threonine biosynthesis, aspartate => homoserine => threonine (M00018)
  Isoleucine biosynthesis, threonine => 2-oxobutanoate => isoleucine (M00570)
  Leucine biosynthesis, 2-oxoisovalerate => 2-oxoisocaproate (M00432)
  Arginine biosynthesis, ornithine => arginine (M00844)
